1496.5989.PATRIC.KEGGprot.bhi (csbl/cdifficile_diet_interactions): Taurine and hypotaurine metabolism
Organism: an organism or community that the file does not name
3 reactions and 5 genes.
The model file names no subsystems; reactions are grouped by the subsystem or pathway that their identifiers have in BiGG, VMH, KEGG or MetaCyc, so a group may be only a fragment of its pathway.
Gene identifiers with a prefix, such as cdf:CD630_15340, appear to be sequence matches in KEGG and can belong to other species.

1. (5-L-Glutamyl)-Peptide:Taurine 5-Glutamyltransferase (rxn06025_c), EC 2.3.2.2
   Taurine + (5-L-Glutamyl)-peptide <=> 5-Glutamyl-taurine + Peptide  (cytosol)
   Genes: cdf:CD630_15340

2. Acetyl-Coa:Phosphate Acetyltransferase (rxn34298_c), EC 2.3.1.8
   Phosphate + Acetyl-CoA <=> Acetylphosphate + CoA  (cytosol)
   Genes: cdc:CD196_2524 or pdc:CDIF630_02124 or rtg:NCTC13098_06494

3. Acetate Kinase (Ec:2.7.2.1) (rxn34299_c), EC 2.7.2.15
   ATP + Acetate <=> ADP + Acetylphosphate  (cytosol)
   Genes: cdf:CD630_11750

Genes: cdf:CD630_15340, cdc:CD196_2524, pdc:CDIF630_02124, rtg:NCTC13098_06494, cdf:CD630_11750